Path2Models BMID000000142357: D-Glutamine and D-glutamate metabolism
Organism: Chlamydia trachomatis D/SotonD6
3 reactions and 3 genes.
The model assigns no subsystems; reactions are grouped by the KEGG pathway of their KEGG reaction, so a group may be only a fragment of its pathway. Arrows are two-way because the pipeline did not curate directions.

1. UDP-N-acetylmuramoyl-L-alanine:D-glutamate ligase(ADP-forming) (MNXR5205_i), EC 6.3.2.9
   H(+) + ADP + phosphate + UDP-N-acetylmuramoyl-L-alanyl-D-glutamate(4-) ⇌ UDP-N-acetylmuramoyl-L-alaninate(3-) + ATP + D-glutamate  (intracellular)
   Genes: SOTOND6_00811 or MetaCyc_GJU4_807_MONOMER
   KEGG R02783

2. glutamate racemase (MNXR31606_i), EC 5.1.1.3
   L-glutamate ⇌ D-glutamate  (intracellular)
   KEGG R00260

3. UDP-N-acetylmuramate:L-alanine ligase (ADP-forming) (MNXR55986_i), EC 6.3.2.8
   H(+) + UDP-N-acetylmuramoyl-L-alaninate(3-) + ADP + phosphate ⇌ ATP + L-alanine zwitterion + UDP-N-acetyl-alpha-D-muramate  (intracellular)
   Genes: MetaCyc_GJU4_811_MONOMER
   KEGG R03193